AGORA2 Bacillus cereus BAG6O 1: Alanine and aspartate metabolism
Organism: Bacillus cereus BAG6O 1
16 reactions and 36 genes.

1. L-alanine dehydrogenase, EC 1.4.1.1
   L-alanine + H2O + NAD+ → H+ + NADH + Ammonium + Pyruvate  (cytosol)
   Genes: 1053192.3.294.peg or 1053192.3.910.peg or 1053192.3.4848.peg

2. ala-L[c]:3-oxopropanoate aminotransferase, EC 2.6.1.18
   2-methyl-3-oxopropanoate + L-alanine ⇌ (S)-3-aminoisobutyric acid + Pyruvate  (cytosol)
   Genes: WP_002040014.1 or WP_000648378.1
   MetaNetX MNXR6030

3. Alanine Racemase, EC 5.1.1.1
   L-alanine ⇌ D-alanine  (cytosol)
   Genes: 1053192.3.3453.peg or 1053192.3.5143.peg
   Rhea 20252; KEGG R00401; MetaNetX MNXR95693

4. D-alanine--D-alanine ligase (EC 6.3.2.4)
   2 D-alanine + ATP → ADP + D-Alanyl-D-alanine + H+ + phosphate  (cytosol)
   MetaNetX MNXR614

5. D-Amino acid dehydrogenase, EC 1.4.99.1
   D-alanine + FAD + H2O → FADH2 + Ammonium + Pyruvate  (cytosol)
   Genes: IEK_RS13930
   MetaNetX MNXR82105

6. D-Aspartate:2-oxoglutarate aminotransferase
   4-hydroxy-2-oxoglutarate(2-) + D-aspartate ⇌ erythro-4-hydroxy-L-glutamate(1-) + Oxaloacetate  (cytosol)
   Genes: WP_000648378.1 or WP_002040014.1

7. Aspartate Transaminase, EC 2.6.1.1
   2-Oxoglutarate + L-aspartate ⇌ L-glutamate + Oxaloacetate  (cytosol)
   Genes: 1053192.3.1800.peg or 1053192.3.2478.peg or 1053192.3.2805.peg or 1053192.3.2869.peg or 1053192.3.2988.peg or 1053192.3.3014.peg or 1053192.3.3530.peg or 1053192.3.3934.peg or 1053192.3.638.peg or 1053192.3.643.peg
   Rhea 21827; KEGG R00355; MetaNetX MNXR96079

8. D-Aspartate Oxidase
   D-aspartate + H2O + O2 → Hydrogen peroxide + Ammonium + Oxaloacetate  (cytosol)
   Genes: WP_001215237.1

9. N-Acetyl-L-Aspartate Amidohydrolase, EC 3.5.1.15
   N-acetyl-L-aspartate(2-) + H2O → Acetate + L-aspartate  (cytosol)
   Genes: IEK_RS16275
   MetaNetX MNXR101806

10. Argininosuccinate Synthase, EC 6.3.4.5
   L-aspartate + ATP + L-citrulline → AMP + N(omega)-(L-Arginino)succinate + H+ + Diphosphate  (cytosol)
   Genes: 1053192.3.901_23.peg
   Rhea 10935; KEGG R01954; MetaNetX MNXR95949

11. Argininosuccinate Lyase, EC 4.3.2.1
   N(omega)-(L-Arginino)succinate ⇌ L-arginine + Fumarate  (cytosol)
   Genes: 1053192.3.2035_26.peg or 1053192.3.5099_25.peg or 1053192.3.902_26.peg
   Rhea 24023; KEGG R01086; MetaNetX MNXR95948

12. Asparagine Synthase (Glutamine-Hydrolysing), EC 6.3.5.4
   L-aspartate + ATP + L-glutamine + H2O → AMP + L-asparagine + L-glutamate + H+ + Diphosphate  (cytosol)
   Genes: 1053192.3.1890_11.peg or 1053192.3.3323_11.peg or 1053192.3.3780_11.peg or 1053192.3.4341_11.peg
   Rhea 12231; KEGG R00578; MetaNetX MNXR96059

13. L-Asparagine Amidohydrolase / Cyanoamino Acid Metabolism / Nitrogen Metabolism Ec:3.5.1.1 Ec:3.5.1.38
   L-asparagine + H2O → L-aspartate + Ammonium  (cytosol)
   Genes: 1053192.3.3984_15.peg
   MetaNetX MNXR81754

14. asparagine synthetase, EC 6.3.1.1
   L-aspartate + ATP + Ammonium → AMP + L-asparagine + H+ + Diphosphate  (cytosol)
   Genes: 1053192.3.3730.peg
   MetaNetX MNXR81756

15. L Aspartate ammonia ligase ADP forming, irreversible
   L-aspartate + ATP + Ammonium → ADP + L-asparagine + H+ + phosphate  (cytosol)
   Genes: WP_000084942.1 or WP_000287862.1

16. L-aspartase, EC 4.3.1.1
   L-aspartate → Fumarate + Ammonium  (cytosol)
   Genes: WP_000224192.1 or IEK_RS18350 or WP_000562163.1 or IEK_RS23720
   Rhea 16604; KEGG R00490; MetaNetX MNXR96099